Cardiolipin Biosynthesis CL(10:0/a-15:0/i-18:0/25:0) (SMP0179844, PW181536)

Organism: Homo sapiens
Category: Metabolic

Description:
Cardiolipin (CL) is an important component of the inner mitochondrial membrane where it constitutes about 20% of the total lipid composition. It is essential for the optimal function of numerous enzymes that are involved in mitochondrial energy metabolism (Wikipedia). Cardiolipin biosynthesis occurs mainly in the mitochondria, but there also exists an alternative synthesis route for CDP-diacylglycerol that takes place in the endoplasmic reticulum. This second route may supplement this pathway. All membrane-localized enzymes are coloured dark green in the image. First, dihydroxyacetone phosphate (or glycerone phosphate) from glycolysis is used by the cytosolic enzyme glycerol-3-phosphate dehydrogenase [NAD(+)] to synthesize sn-glycerol 3-phosphate. Second, the mitochondrial outer membrane enzyme glycerol-3-phosphate acyltransferase esterifies an acyl-group to the sn-1 position of sn-glycerol 3-phosphate to form 1-acyl-sn-glycerol 3-phosphate (lysophosphatidic acid or LPA). Third, the enzyme 1-acyl-sn-glycerol-3-phosphate acyltransferase converts LPA into phosphatidic acid (PA or 1,2-diacyl-sn-glycerol 3-phosphate) by esterifying an acyl-group to the sn-2 position of the glycerol backbone. PA is then transferred to the inner mitochondrial membrane to continue cardiolipin synthesis. Fourth, magnesium-dependent phosphatidate cytidylyltransferase catalyzes the conversion of PA into CDP-diacylglycerol. Fifth, CDP-diacylglycerol--glycerol-3-phosphate 3-phosphatidyltransferase synthesizes phosphatidylglycerophosphate (PGP). Sixth, phosphatidylglycerophosphatase and protein-tyrosine phosphatase dephosphorylates PGP to form phosphatidylglycerol (PG). Last, cardiolipin synthase catalyzes the synthesis of cardiolipin by transferring a phosphatidyl group from a second CDP-diacylglycerol to PG. It requires a divalent metal cation cofactor.

References:
PMID 16678169, PMID 21173190, PMID 22409430, PMID 16460752, PMID 24549054, PMID 7772607, PMID 14702039, PMID 17974005